Lactobacillus rhamnosus LRHMDP2 (Tjmoutinho/Lactobacillus): Glycerophospholipid metabolism
Organism: Lacticaseibacillus rhamnosus LRHMDP2
10 reactions and 9 genes.
The model file names no subsystems; reactions are grouped by the subsystem or pathway that their identifiers have in BiGG, VMH, KEGG or MetaCyc, so a group may be only a fragment of its pathway.

1. sn-Glycero-3-phosphocholine glycerophosphohydrolase (rxn00758_c), EC 3.1.4.2, 3.1.4.46
   H2O + Glycerophosphocholine -> H+ + Glycerol-3-phosphate + Choline  (cytosol)
   Genes: 1203258_._5_._peg_._1209 or 1203258_._5_._peg_._2398 or 1203258_._5_._peg_._973

2. sn-Glycerol-3-phosphate:NADP+ 2-oxidoreductase (rxn00612_c), EC 1.1.1.94
   NADP + Glycerol-3-phosphate <-> NADPH + H+ + Glycerone-phosphate  (cytosol)
   Genes: 1203258_._5_._peg_._1400 or 1203258_._5_._peg_._1400

3. sn-Glycerol-3-phosphate:NAD+ 2-oxidoreductase (rxn00611_c), EC 1.1.1.8, 1.1.1.94
   NAD + Glycerol-3-phosphate <-> NADH + H+ + Glycerone-phosphate  (cytosol)
   Genes: 1203258_._5_._peg_._1400 or 1203258_._5_._peg_._1400

4. Acyl-CoA:glycerone-phosphate O-acyltransferase (rxn05919_c), EC 2.3.1.42
   Glycerone-phosphate + Acyl-CoA <-> CoA + Acylglycerone phosphate  (cytosol)
   Genes: 1203258_._5_._peg_._240

5. sn-Glycerol-3-phosphate:(acceptor) 2-oxidoreductase (rxn00616_c), EC 1.1.5.3, 1.1.99.5
   FAD + H+ + Glycerol-3-phosphate <-> Glycerone-phosphate + FADH2  (cytosol)
   Genes: 1203258_._5_._peg_._309

6. sn-Glycero-3-phosphoethanolamine glycerophosphohydrolase (rxn01073_c), EC 3.1.4.2, 3.1.4.46
   H2O + Glycerophosphoethanolamine <-> H+ + Glycerol-3-phosphate + Aminoethanol  (cytosol)
   Genes: 1203258_._5_._peg_._1209 or 1203258_._5_._peg_._2398 or 1203258_._5_._peg_._973

7. CTP:sn-glycerol-3-phosphate cytidylyltransferase (rxn00621_c), EC 2.7.7.39
   CTP + Glycerol-3-phosphate -> PPi + CDPglycerol  (cytosol)

8. ethanolamine ammonia-lyase (acetaldehyde-forming) (rxn00539_c), EC 4.3.1.7
   Aminoethanol <-> NH3 + Acetaldehyde  (cytosol)
   Genes: 1203258_._5_._peg_._1580

9. ATP:choline phosphotransferase (rxn00751_c), EC 2.7.1.32
   ATP + Choline <-> ADP + H+ + Phosphocholine  (cytosol)
   Genes: 1203258_._5_._peg_._722

10. CTP:ethanolamine-phosphate cytidylyltransferase (rxn01479_c), EC 2.7.7.14
   CTP + Phosphoethanolamine <-> PPi + CDPethanolamine  (cytosol)
   Genes: 1203258_._5_._peg_._915